Chondroitin / heparan sulfate biosynthesis in Homo sapiens
Subsystem of blankName (saracardoso/Metabolic_Models), a genome-scale metabolic model of Homo sapiens. It holds 45 reactions and 44 genes.

- [protein]-L-serine + UDP-xylose => H+ + UDP + Xyl-L-Ser-[protein] in the endoplasmic reticulum. MAR07200 (EC 2.4.2.26), encoded by XYLT2 or XYLT1. KEGG R05925; MetaNetX MNXR105263, MNXR109949.
- UDP-galactose + Xyl-L-Ser-[protein] => Gal-Xyl-L-Ser-[protein] + H+ + UDP in the Golgi apparatus. MAR07202 (EC 2.4.1.133), encoded by B4GALT7. KEGG R05926; MetaNetX MNXR100017, MNXR109950.
- Gal-Xyl-L-Ser-[protein] + UDP-galactose => Gal2-Xyl-L-Ser-[protein] + H+ + UDP in the Golgi apparatus. MAR07203 (EC 2.4.1.134), encoded by B3GALT6. KEGG R05927; MetaNetX MNXR100016.
- Gal2-Xyl-L-Ser-[protein] + UDP-glucuronate => 3-beta-D-glucuronosyl-3-beta-D-galactosyl-4-beta-D-galactosyl-O-beta-D-xylosylprotein + H+ + UDP in the Golgi apparatus. MAR07205 (EC 2.4.1.135), encoded by B3GAT1 or B3GAT2 or B3GAT3. KEGG R05928; MetaNetX MNXR100174, MNXR108999.
- 3-beta-D-glucuronosyl-3-beta-D-galactosyl-4-beta-D-galactosyl-O-beta-D-xylosylprotein + UDP-N-acetyl-D-galactosamine => chondroitin sulfate precursor (GalNAc-GlcA-(Gal)2-Xyl-L-Ser (protein)) + H+ + UDP in the Golgi apparatus. MAR07206 (EC 2.4.1.174), encoded by CSGALNACT1 or CSGALNACT2. KEGG R05929; MetaNetX MNXR109951, MNXR99995.
- chondroitin sulfate precursor (GalNAc-GlcA-(Gal)2-Xyl-L-Ser (protein)) + 2 PAPS => chondroitin sulfate A (GalNAc4S-GlcA), B (IdoA2S-GalNAc4S), and E (GalNAc4,6diS-GlcA), precursor 1 + 2 H+ + 2 PAP in the Golgi apparatus. MAR07491 (EC 2.8.2.5, 2.8.2.35), encoded by CHST12 or CHST14 or CHST11 or CHST13. MetaNetX MNXR104173.
- chondroitin sulfate A (GalNAc4S-GlcA), B (IdoA2S-GalNAc4S), and E (GalNAc4,6diS-GlcA), precursor 1 + 2 PAPS => chondroitin sulfate E (GalNAc4,6diS-GlcA), precursor 2 + 2 H+ + 2 PAP in the Golgi apparatus. MAR07492 (EC 2.8.2.17), encoded by CHST7. MetaNetX MNXR104197.
- chondroitin sulfate E (GalNAc4,6diS-GlcA), precursor 2 + UDP-glucuronate => chondroitin sulfate E (GalNAc4,6diS-GlcA), precursor 3 + H+ + UDP in the Golgi apparatus. MAR07493 (EC 2.4.1.175, 2.4.1.226), encoded by CHPF2 or CHPF or CHSY1 or CHSY3. MetaNetX MNXR100169.
- chondroitin sulfate E (GalNAc4,6diS-GlcA), precursor 3 + UDP-N-acetylglucosamine => chondroitin sulfate E (GalNAc4,6diS-GlcA), precursor 4 + H+ + UDP in the Golgi apparatus. MAR07494 (EC 2.4.1.226), encoded by CHPF or CHSY1 or CSGALNACT1 or CSGALNACT2 or CHSY3. MetaNetX MNXR100000.
- chondroitin sulfate E (GalNAc4,6diS-GlcA), precursor 4 + PAPS => chondroitin sulfate E (GalNAc4,6diS-GlcA), precursor 5a + H+ + PAP in the Golgi apparatus. MAR07551, encoded by CHST12 or CHST14 or CHST11 or CHST13. MetaNetX MNXR104175.
- chondroitin sulfate E (GalNAc4,6diS-GlcA), precursor 5a + PAPS => chondroitin sulfate E (GalNAc4,6diS-GlcA) proteoglycan + H+ + PAP in the Golgi apparatus. MAR07553 (EC 2.8.2.17), encoded by CHST7. MetaNetX MNXR104198.
- chondroitin sulfate E (GalNAc4,6diS-GlcA), precursor 4 + PAPS => chondroitin sulfate E (GalNAc4,6diS-GlcA), precursor 5b + H+ + PAP in the Golgi apparatus. MAR07552 (EC 2.8.2.17, 2.8.2.33), encoded by CHST3 or CHST7 or CHST15. MetaNetX MNXR104199. Closed in the default model.
- chondroitin sulfate E (GalNAc4,6diS-GlcA), precursor 5b + PAPS => chondroitin sulfate E (GalNAc4,6diS-GlcA) proteoglycan + H+ + PAP in the Golgi apparatus. MAR07554, no gene assigned. PMID 10956661. MetaNetX MNXR104177. Closed in the default model.
- chondroitin sulfate A (GalNAc4S-GlcA), B (IdoA2S-GalNAc4S), and E (GalNAc4,6diS-GlcA), precursor 1 + UDP-glucuronate => chondroitin sulfate A (GalNAc4S-GlcA) and B (IdoA2S-GalNAc4S), precursor 2 + H+ + UDP in the Golgi apparatus. MAR07495 (EC 2.4.1.175, 2.4.1.226), encoded by CHPF2 or CHPF or CHSY1 or CHSY3. MetaNetX MNXR100166.
- chondroitin sulfate A (GalNAc4S-GlcA) and B (IdoA2S-GalNAc4S), precursor 2 + UDP-N-acetylglucosamine => chondroitin sulfate A (GalNAc4S-GlcA) and B (IdoA2S-GalNAc4S), precursor 3 + H+ + UDP in the Golgi apparatus. MAR07496 (EC 2.4.1.226), encoded by CHPF or CHSY1 or CSGALNACT1 or CSGALNACT2 or CHSY3. MetaNetX MNXR99997.
- chondroitin sulfate A (GalNAc4S-GlcA) and B (IdoA2S-GalNAc4S), precursor 3 => chondroitin sulfate B (IdoA2S-GalNAc4S), precursor 4 in the Golgi apparatus. MAR07497, no gene assigned. MetaNetX MNXR100164.
- chondroitin sulfate B (IdoA2S-GalNAc4S), precursor 4 + PAPS => chondroitin sulfate B (IdoA2S-GalNAc4s), precursor 5 + H+ + PAP in the Golgi apparatus. MAR07509 (EC 2.8.2.5, 2.8.2.35), encoded by CHST12 or CHST14 or CHST11 or CHST13. MetaNetX MNXR104178.
- chondroitin sulfate B (IdoA2S-GalNAc4s), precursor 5 + PAPS => chondroitin sulfate B - dermatan sulfate (IdoA2S-GalNAc4S) proteoglycan + H+ + PAP in the Golgi apparatus. MAR07510 (EC 5.1.3.19, 2.8.2.-), encoded by DSE or UST. MetaNetX MNXR104157.
- chondroitin sulfate A (GalNAc4S-GlcA) and B (IdoA2S-GalNAc4S), precursor 3 + PAPS => chondroitin sulfate A (GalNAc4S-GlcA) proteoglycan + H+ + PAP in the Golgi apparatus. MAR07498, encoded by CHST12 or CHST14 or CHST11 or CHST13. MetaNetX MNXR104174. Closed in the default model.
- chondroitin sulfate precursor (GalNAc-GlcA-(Gal)2-Xyl-L-Ser (protein)) + 2 PAPS => chondroitin sulfate C (GalNAc6S-GlcA) and D (GlcNAc6S-GlcA2S), precursor 1 + 2 H+ + 2 PAP in the Golgi apparatus. MAR07519 (EC 2.8.2.17, 2.8.2.33), encoded by CHST3 or CHST7 or CHST15. MetaNetX MNXR104193.
- chondroitin sulfate C (GalNAc6S-GlcA) and D (GlcNAc6S-GlcA2S), precursor 1 + 2 PAPS => chondroitin sulfate E (GalNAc4,6diS-GlcA), precursor 2 + 2 H+ + 2 PAP in the Golgi apparatus. MAR07490, no gene assigned. MetaNetX MNXR104176. Closed in the default model.
- chondroitin sulfate C (GalNAc6S-GlcA) and D (GlcNAc6S-GlcA2S), precursor 1 + UDP-glucuronate => chondroitin sulfate C (GalNAc6S-GlcA), precursor 2 + H+ + UDP in the Golgi apparatus. MAR07520 (EC 2.4.1.175, 2.4.1.226), encoded by CHPF2 or CHPF or CHSY1 or CHSY3. MetaNetX MNXR100167. Closed in the default model.
- chondroitin sulfate C (GalNAc6S-GlcA), precursor 2 + UDP-N-acetylglucosamine => chondroitin sulfate C (GalNAc6S-GlcA), precursor 3 + H+ + UDP in the Golgi apparatus. MAR07521 (EC 2.4.1.226), encoded by CHPF or CHSY1 or CSGALNACT1 or CSGALNACT2 or CHSY3. MetaNetX MNXR99998. Closed in the default model.
- chondroitin sulfate C (GalNAc6S-GlcA), precursor 3 + PAPS => chondroitin sulfate C (GalNAc6S-GlcA) proteoglycan + H+ + PAP in the Golgi apparatus. MAR07522 (EC 2.8.2.17, 2.8.2.33), encoded by CHST3 or CHST7 or CHST15. MetaNetX MNXR104195. Closed in the default model.
- chondroitin sulfate C (GalNAc6S-GlcA) and D (GlcNAc6S-GlcA2S), precursor 1 + PAPS => chondroitin sulfate D (GlcNAc6S-GlcA2S) precursor 2 + H+ + PAP in the Golgi apparatus. MAR07534 (EC 2.8.2.-), encoded by UST. MetaNetX MNXR104155.
- chondroitin sulfate D (GlcNAc6S-GlcA2S) precursor 2 + UDP-glucuronate => chondroitin sulfate D (GlcNAc6S-GlcA2S), precursor 3 + H+ + UDP in the Golgi apparatus. MAR07535 (EC 2.4.1.175, 2.4.1.226), encoded by CHPF2 or CHPF or CHSY1 or CHSY3. MetaNetX MNXR100168.
- chondroitin sulfate D (GlcNAc6S-GlcA2S), precursor 3 + UDP-N-acetylglucosamine => chondroitin sulfate D (GlcNAc6S-GlcA2S), precursor 4 + H+ + UDP in the Golgi apparatus. MAR07536 (EC 2.4.1.226), encoded by CHPF or CHSY1 or CSGALNACT1 or CSGALNACT2 or CHSY3. MetaNetX MNXR99999.
- chondroitin sulfate D (GlcNAc6S-GlcA2S), precursor 4 + PAPS => chondroitin sulfate D (GlcNAc6S-GlcA2S), precursor 5 + H+ + PAP in the Golgi apparatus. MAR07537 (EC 2.8.2.17, 2.8.2.33), encoded by CHST3 or CHST7 or CHST15. MetaNetX MNXR104196.
- chondroitin sulfate D (GlcNAc6S-GlcA2S), precursor 5 + PAPS => chondroitin sulfate D (GlcNAc6S-GlcA2S) proteoglycan + H+ + PAP in the Golgi apparatus. MAR07538 (EC 2.8.2.-), encoded by UST. MetaNetX MNXR104156.
- 3-beta-D-glucuronosyl-3-beta-D-galactosyl-4-beta-D-galactosyl-O-beta-D-xylosylprotein + UDP-N-acetylglucosamine => H+ + heparan sulfate, precursor 1 + UDP in the Golgi apparatus. MAR07207 (EC 2.4.1.223), encoded by EXTL3 or EXTL2. KEGG R05930; MetaNetX MNXR100200, MNXR109952.
- heparan sulfate, precursor 1 + UDP-glucuronate => H+ + heparan sulfate, precursor 2 + UDP in the Golgi apparatus. MAR07208 (EC 2.4.1.224, 2.4.1.225), encoded by EXT2 and EXT1. MetaNetX MNXR100170.
- heparan sulfate, precursor 2 + UDP-N-acetylglucosamine => H+ + heparan sulfate, precursor 3 + UDP in the Golgi apparatus. MAR07209 (EC 2.4.1.223, 2.4.1.224, 2.4.1.225), encoded by (EXT2 and EXT1) or EXTL3 or EXTL1. MetaNetX MNXR100202.
- heparan sulfate, precursor 3 + UDP-glucuronate => H+ + heparan sulfate, precursor 4 + UDP in the Golgi apparatus. MAR07210 (EC 2.4.1.224, 2.4.1.225), encoded by EXT2 and EXT1. MetaNetX MNXR100171.
- heparan sulfate, precursor 4 + UDP-N-acetylglucosamine => H+ + heparan sulfate, precursor 5 + UDP in the Golgi apparatus. MAR07211 (EC 2.4.1.223, 2.4.1.224, 2.4.1.225), encoded by (EXT2 and EXT1) or EXTL3 or EXTL1. MetaNetX MNXR100203.
- heparan sulfate, precursor 5 + UDP-glucuronate => H+ + heparan sulfate, precursor 6 + UDP in the Golgi apparatus. MAR07212 (EC 2.4.1.224, 2.4.1.225), encoded by EXT2 and EXT1. MetaNetX MNXR100172.
- heparan sulfate, precursor 6 + UDP-N-acetylglucosamine => H+ + heparan sulfate, precursor 7 + UDP in the Golgi apparatus. MAR07213 (EC 2.4.1.223, 2.4.1.224, 2.4.1.225), encoded by (EXT2 and EXT1) or EXTL3 or EXTL1. MetaNetX MNXR100204.
- heparan sulfate, precursor 7 + UDP-glucuronate => H+ + heparan sulfate, precursor 8 + UDP in the Golgi apparatus. MAR07214 (EC 2.4.1.224, 2.4.1.225), encoded by EXT2 and EXT1. MetaNetX MNXR100173.
- heparan sulfate, precursor 8 + UDP-N-acetylglucosamine => H+ + heparan sulfate, precursor 9 + UDP in the Golgi apparatus. MAR07215 (EC 2.4.1.223, 2.4.1.224, 2.4.1.225), encoded by (EXT2 and EXT1) or EXTL3 or EXTL1. MetaNetX MNXR100205.
- 4 H2O + heparan sulfate, precursor 9 + 4 PAPS => 4 acetate + 4 H+ + heparan sulfate, precursor 10 + 4 PAP in the Golgi apparatus. MAR07216 (EC 2.8.2.8), encoded by NDST1 or NDST4 or NDST3 or NDST2 or ENSG00000272916. MetaNetX MNXR100194.
- heparan sulfate, precursor 10 => heparan sulfate, precursor 11 in the Golgi apparatus. MAR07217 (EC 5.1.3.17), encoded by GLCE. KEGG R04389; MetaNetX MNXR100165, MNXR108860.
- heparan sulfate, precursor 11 + 2 PAPS => 2 H+ + heparan sulfate, precursor 12 + 2 PAP in the Golgi apparatus. MAR07218 (EC 2.8.2.-), encoded by HS2ST1. MetaNetX MNXR104158.
- heparan sulfate, precursor 12 + 3 PAPS => 3 H+ + heparan sulfate, precursor 13 + 3 PAP in the Golgi apparatus. MAR07219 (EC 2.8.2.-), encoded by HS6ST1 or HS6ST2 or HS6ST3. MetaNetX MNXR104200.
- heparan sulfate, precursor 13 + PAPS => H+ + heparan sulfate, precursor 14 + PAP in the Golgi apparatus. MAR07220 (EC 2.8.2.23), encoded by HS3ST1 or HS3ST4 or HS3ST5. MetaNetX MNXR104165.
- heparan sulfate, precursor 14 + PAPS => H+ + heparan sulfate, precursor 15 + PAP in the Golgi apparatus. MAR07221 (EC 2.8.2.23, 2.8.2.29), encoded by HS3ST2 or HS3ST4 or HS3ST5. MetaNetX MNXR104166.
- heparan sulfate, precursor 15 + PAPS => H+ + heparan sulfate proteoglycan + PAP in the Golgi apparatus. MAR07222 (EC 2.8.2.23, 2.8.2.30), encoded by HS3ST1 or HS3ST3B1 or HS3ST3A1 or HS3ST6 or HS3ST4 or HS3ST5. MetaNetX MNXR104167.

Genes: XYLT2, XYLT1, B4GALT7, B3GALT6, B3GAT1, B3GAT2, B3GAT3, CSGALNACT1, CSGALNACT2, EXTL3, EXTL2, EXT2, EXT1, EXTL1, NDST1, NDST4, NDST3, NDST2, ENSG00000272916, GLCE, HS2ST1, HS6ST1, HS6ST2, HS6ST3, HS3ST1, HS3ST4, HS3ST5, HS3ST2, HS3ST3B1, HS3ST3A1, HS3ST6, CHST12, CHST14, CHST11, CHST13, CHST7, CHPF2, CHPF, CHSY1, CHSY3, DSE, UST, CHST3, CHST15